One subsystem of Recon3D_copy (cdanielmachado/fluxbound), a genome-scale metabolic model of Homo sapiens: 9 reactions and 100 genes (part 23 of 92).
The model file names no subsystems; reactions are grouped by the subsystem or pathway that their identifiers have in BiGG, VMH, KEGG or MetaCyc, so a group may be only a fragment of its pathway.

(continued) ATP5F1D and ATP5F1E and ATP5PB and ATP5MC3 and ATP5ME and ATP5PF and ATP5PO and ATP5MF) or (ATP5PD and ATP5MG and ATP5MGL and DMAC2L and NSF and ATP5F1A and ATP5F1B and ATP5F1C and ATP5F1D and ATP5F1E and ATP5PB and ATP5MC3 and ATP5ME and ATP5PF and ATP5PO and ATP5MF) or (ATP5PD and ATP5MG and ATP5MGL and DMAC2L and NSF and ATP5F1A and ATP5F1B and ATP5F1C and ATP5F1D and ATP5F1E and ATP5PB and ATP5MC3 and ATP5ME and ATP5PF and ATP5PO and ATP5MF) or (ATP5PD and ATP5MG and ATP5MGL and DMAC2L and NSF and ATP5F1A and ATP5F1B and ATP5F1C and ATP5F1D and ATP5F1E and ATP5PB and ATP5MC3 and ATP5ME and ATP5PF and ATP5PO and ATP5MF) or (ATP5PD and ATP5MG and ATP5MGL and DMAC2L and NSF and ATP5F1A and ATP5F1B and ATP5F1C and ATP5F1D and ATP5F1E and ATP5PB and ATP5MC3 and ATP5ME and ATP5PF and ATP5PO and ATP5MF) or (ATP5PD and ATP5MG and ATP5MGL and DMAC2L and NSF and ATP5F1A and ATP5F1B and ATP5F1C and ATP5F1D and ATP5F1E and ATP5PB and ATP5MC3 and ATP5ME and ATP5PF and ATP5PO and ATP5MF) or (ATP5PD and ATP5MG and ATP5MGL and DMAC2L and NSF and ATP5F1A and ATP5F1B and ATP5F1C and ATP5F1D and ATP5F1E and ATP5PB and ATP5MC3 and ATP5ME and ATP5PF and ATP5PO and ATP5MF) or (ATP5PD and ATP5MG and ATP5MGL and DMAC2L and NSF and ATP5F1A and ATP5F1B and ATP5F1C and ATP5F1D and ATP5F1E and ATP5PB and ATP5MC3 and ATP5ME and ATP5PF and ATP5PO and ATP5MF) or (ATP5PD and ATP5MG and ATP5MGL and DMAC2L and NSF and ATP5F1A and ATP5F1B and ATP5F1C and ATP5F1D and ATP5F1E and ATP5PB and ATP5MC3 and ATP5ME and ATP5PF and ATP5PO and ATP5MF) or (ATP5PD and ATP5MG and ATP5MGL and DMAC2L and NSF and ATP5F1A and ATP5F1B and ATP5F1C and ATP5F1D and ATP5F1E and ATP5PB and ATP5MC3 and ATP5ME and ATP5PF and ATP5PO and ATP5MF) or (ATP5PD and ATP5MG and ATP5MGL and DMAC2L and NSF and ATP5F1A and ATP5F1B and ATP5F1C and ATP5F1D and ATP5F1E and ATP5PB and ATP5MC3 and ATP5ME and ATP5PF and ATP5PO and ATP5MF) or (ATP5PD and ATP5MG and ATP5MGL and DMAC2L and NSF and ATP5F1A and ATP5F1B and ATP5F1C and ATP5F1D and ATP5F1E and ATP5PB and ATP5MC3 and ATP5ME and ATP5PF and ATP5PO and ATP5MF) or (ATP5PD and ATP5MG and ATP5MGL and DMAC2L and NSF and ATP5F1A and ATP5F1B and ATP5F1C and ATP5F1D and ATP5F1E and ATP5PB and ATP5MC3 and ATP5ME and ATP5PF and ATP5PO and ATP5MF) or (ATP5PD and ATP5MG and ATP5MGL and DMAC2L and NSF and ATP5F1A and ATP5F1B and ATP5F1C and ATP5F1D and ATP5F1E and ATP5PB and ATP5MC3 and ATP5ME and ATP5PF and ATP5PO and ATP5MF) or (ATP5PD and ATP5MG and ATP5MGL and DMAC2L and NSF and ATP5F1A and ATP5F1B and ATP5F1C and ATP5F1D and ATP5F1E and ATP5PB and ATP5MC3 and ATP5ME and ATP5PF and ATP5PO and ATP5MF) or (ATP5PD and ATP5MG and ATP5MGL and DMAC2L and NSF and ATP5F1A and ATP5F1B and ATP5F1C and ATP5F1D and ATP5F1E and ATP5PB and ATP5MC3 and ATP5ME and ATP5PF and ATP5PO and ATP5MF) or (ATP5PD and ATP5MG and ATP5MGL and DMAC2L and NSF and ATP5F1A and ATP5F1B and ATP5F1C and ATP5F1D and ATP5F1E and ATP5PB and ATP5MC3 and ATP5ME and ATP5PF and ATP5PO and ATP5MF) or (ATP5PD and ATP5MG and ATP5MGL and DMAC2L and NSF and ATP5F1A and ATP5F1B and ATP5F1C and ATP5F1D and ATP5F1E and ATP5PB and ATP5MC3 and ATP5ME and ATP5PF and ATP5PO and ATP5MF) or (ATP5PD and ATP5MG and ATP5MGL and DMAC2L and NSF and ATP5F1A and ATP5F1B and ATP5F1C and ATP5F1D and ATP5F1E and ATP5PB and ATP5MC3 and ATP5ME and ATP5PF and ATP5PO and ATP5MF) or (ATP5PD and ATP5MG and ATP5MGL and DMAC2L and NSF and ATP5F1A and ATP5F1B and ATP5F1C and ATP5F1D and ATP5F1E and ATP5PB and ATP5MC3 and ATP5ME and ATP5PF and ATP5PO and ATP5MF) or (ATP5PD and ATP5MG and ATP5MGL and DMAC2L and NSF and ATP5F1A and ATP5F1B and ATP5F1C and ATP5F1D and ATP5F1E and ATP5PB and ATP5MC3 and ATP5ME and ATP5PF and ATP5PO and ATP5MF) or (ATP5PD and ATP5MG and ATP5MGL and DMAC2L and NSF and ATP5F1A and ATP5F1B and ATP5F1C and ATP5F1D and ATP5F1E and ATP5PB and ATP5MC3 and ATP5ME and ATP5PF and ATP5PO and ATP5MF) or (ATP5PD and ATP5MG and ATP5MGL and DMAC2L and NSF and ATP5F1A and ATP5F1B and ATP5F1C and ATP5F1D and ATP5F1E and ATP5PB and ATP5MC3 and ATP5ME and ATP5PF and ATP5PO and ATP5MF) or (ATP5PD and ATP5MG and ATP5MGL and DMAC2L and NSF and ATP5F1A and ATP5F1B and ATP5F1C and ATP5F1D and ATP5F1E and ATP5PB and ATP5MC3 and ATP5ME and ATP5PF and ATP5PO and ATP5MF) or (ATP5PD and ATP5MG and ATP5MGL and DMAC2L and NSF and ATP5F1A and ATP5F1B and ATP5F1C and ATP5F1D and ATP5F1E and ATP5PB and ATP5MC3 and ATP5ME and ATP5PF and ATP5PO and ATP5MF) or (ATP5PD and ATP5MG and ATP5MGL and DMAC2L and NSF and ATP5F1A and ATP5F1B and ATP5F1C and ATP5F1D and ATP5F1E and ATP5PB and ATP5MC3 and ATP5ME and ATP5PF and ATP5PO and ATP5MF) or (ATP5PD and ATP5MG and ATP5MGL and DMAC2L and NSF and ATP5F1A and ATP5F1B and ATP5F1C and ATP5F1D and ATP5F1E and ATP5PB and ATP5MC3 and ATP5ME and ATP5PF and ATP5PO and ATP5MF) or (ATP5PD and ATP5MG and ATP5MGL and DMAC2L and NSF and ATP5F1A and ATP5F1B and ATP5F1C and ATP5F1D and ATP5F1E and ATP5PB and ATP5MC3 and ATP5ME and ATP5PF and ATP5PO and ATP5MF) or (ATP5PD and ATP5MG and ATP5MGL and DMAC2L and NSF and ATP5F1A and ATP5F1B and ATP5F1C and ATP5F1D and ATP5F1E and ATP5PB and ATP5MC3 and ATP5ME and ATP5PF and ATP5PO and ATP5MF) or (ATP5PD and ATP5MG and ATP5MGL and DMAC2L and NSF and ATP5F1A and ATP5F1B and ATP5F1C and ATP5F1D and ATP5F1E and ATP5PB and ATP5MC3 and ATP5ME and ATP5PF and ATP5PO and ATP5MF) or (ATP5PD and ATP5MG and ATP5MGL and DMAC2L and NSF and ATP5F1A and ATP5F1B and ATP5F1C and ATP5F1D and ATP5F1E and ATP5PB and ATP5MC3 and ATP5ME and ATP5PF and ATP5PO and ATP5MF) or (ATP5PD and ATP5MG and ATP5MGL and DMAC2L and NSF and ATP5F1A and ATP5F1B and ATP5F1C and ATP5F1D and ATP5F1E and ATP5PB and ATP5MC3 and ATP5ME and ATP5PF and ATP5PO and ATP5MF) or (ATP5PD and ATP5MG and ATP5MGL and DMAC2L and NSF and ATP5F1A and ATP5F1B and ATP5F1C and ATP5F1D and ATP5F1E and ATP5PB and ATP5MC1 and ATP5ME and ATP5PF and ATP5PO and ATP5MF) or (ATP5PD and ATP5MG and ATP5MGL and DMAC2L and NSF and ATP5F1A and ATP5F1B and ATP5F1C and ATP5F1D and ATP5F1E and ATP5PB and ATP5MC1 and ATP5ME and ATP5PF and ATP5PO and ATP5MF) or (ATP5PD and ATP5MG and ATP5MGL and DMAC2L and NSF and ATP5F1A and ATP5F1B and ATP5F1C and ATP5F1D and ATP5F1E and ATP5PB and ATP5MC1 and ATP5ME and ATP5PF and ATP5PO and ATP5MF) or (ATP5PD and ATP5MG and ATP5MGL and DMAC2L and NSF and ATP5F1A and ATP5F1B and ATP5F1C and ATP5F1D and ATP5F1E and ATP5PB and ATP5MC1 and ATP5ME and ATP5PF and ATP5PO and ATP5MF) or (ATP5PD and ATP5MG and ATP5MGL and DMAC2L and NSF and ATP5F1A and ATP5F1B and ATP5F1C and ATP5F1D and ATP5F1E and ATP5PB and ATP5MC1 and ATP5ME and ATP5PF and ATP5PO and ATP5MF) or (ATP5PD and ATP5MG and ATP5MGL and DMAC2L and NSF and ATP5F1A and ATP5F1B and ATP5F1C and ATP5F1D and ATP5F1E and ATP5PB and ATP5MC1 and ATP5ME and ATP5PF and ATP5PO and ATP5MF) or (ATP5PD and ATP5MG and ATP5MGL and DMAC2L and NSF and ATP5F1A and ATP5F1B and ATP5F1C and ATP5F1D and ATP5F1E and ATP5PB and ATP5MC1 and ATP5ME and ATP5PF and ATP5PO and ATP5MF) or (ATP5PD and ATP5MG and ATP5MGL and DMAC2L and NSF and ATP5F1A and ATP5F1B and ATP5F1C and ATP5F1D and ATP5F1E and ATP5PB and ATP5MC1 and ATP5ME and ATP5PF and ATP5PO and ATP5MF) or (ATP5PD and ATP5MG and ATP5MGL and DMAC2L and NSF and ATP5F1A and ATP5F1B and ATP5F1C and ATP5F1D and ATP5F1E and ATP5PB and ATP5MC1 and ATP5ME and ATP5PF and ATP5PO and ATP5MF) or (ATP5PD and ATP5MG and ATP5MGL and DMAC2L and NSF and ATP5F1A and ATP5F1B and ATP5F1C and ATP5F1D and ATP5F1E and ATP5PB and ATP5MC1 and ATP5ME and ATP5PF and ATP5PO and ATP5MF) or (ATP5PD and ATP5MG and ATP5MGL and DMAC2L and NSF and ATP5F1A and ATP5F1B and ATP5F1C and ATP5F1D and ATP5F1E and ATP5PB and ATP5MC1 and ATP5ME and ATP5PF and ATP5PO and ATP5MF) or (ATP5PD and ATP5MG and ATP5MGL and DMAC2L and NSF and ATP5F1A and ATP5F1B and ATP5F1C and ATP5F1D and ATP5F1E and ATP5PB and ATP5MC1 and ATP5ME and ATP5PF and ATP5PO and ATP5MF) or (ATP5PD and ATP5MG and ATP5MGL and DMAC2L and NSF and ATP5F1A and ATP5F1B and ATP5F1C and ATP5F1D and ATP5F1E and ATP5PB and ATP5MC1 and ATP5ME and ATP5PF and ATP5PO and ATP5MF) or (ATP5PD and ATP5MG and ATP5MGL and DMAC2L and NSF and ATP5F1A and ATP5F1B and ATP5F1C and ATP5F1D and ATP5F1E and ATP5PB and ATP5MC1 and ATP5ME and ATP5PF and ATP5PO and ATP5MF) or (ATP5PD and ATP5MG and ATP5MGL and DMAC2L and NSF and ATP5F1A and ATP5F1B and ATP5F1C and ATP5F1D and ATP5F1E and ATP5PB and ATP5MC1 and ATP5ME and ATP5PF and ATP5PO and ATP5MF) or (ATP5PD and ATP5MG and ATP5MGL and DMAC2L and NSF and ATP5F1A and ATP5F1B and ATP5F1C and ATP5F1D and ATP5F1E and ATP5PB and ATP5MC1 and ATP5ME and ATP5PF and ATP5PO and ATP5MF) or (ATP5PD and ATP5MG and ATP5MGL and DMAC2L and NSF and ATP5F1A and ATP5F1B and ATP5F1C and ATP5F1D and ATP5F1E and ATP5PB and ATP5MC1 and ATP5ME and ATP5PF and ATP5PO and ATP5MF) or (ATP5PD and ATP5MG and ATP5MGL and DMAC2L and NSF and ATP5F1A and ATP5F1B and ATP5F1C and ATP5F1D and ATP5F1E and ATP5PB and ATP5MC1 and ATP5ME and ATP5PF and ATP5PO and ATP5MF) or (ATP5PD and ATP5MG and ATP5MGL and DMAC2L and NSF and ATP5F1A and ATP5F1B and ATP5F1C and ATP5F1D and ATP5F1E and ATP5PB and ATP5MC1 and ATP5ME and ATP5PF and ATP5PO and ATP5MF) or (ATP5PD and ATP5MG and ATP5MGL and DMAC2L and NSF and ATP5F1A and ATP5F1B and ATP5F1C and ATP5F1D and ATP5F1E and ATP5PB and ATP5MC1 and ATP5ME and ATP5PF and ATP5PO and ATP5MF) or (ATP5PD and ATP5MG and ATP5MGL and DMAC2L and NSF and ATP5F1A and ATP5F1B and ATP5F1C and ATP5F1D and ATP5F1E and ATP5PB and ATP5MC1 and ATP5ME and ATP5PF and ATP5PO and ATP5MF) or (ATP5PD and ATP5MG and ATP5MGL and DMAC2L and NSF and ATP5F1A and ATP5F1B and ATP5F1C and ATP5F1D and ATP5F1E and ATP5PB and ATP5MC1 and ATP5ME and ATP5PF and ATP5PO and ATP5MF) or (ATP5PD and ATP5MG and ATP5MGL and DMAC2L and NSF and ATP5F1A and ATP5F1B and ATP5F1C and ATP5F1D and ATP5F1E and ATP5PB and ATP5MC1 and ATP5ME and ATP5PF and ATP5PO and ATP5MF) or (ATP5PD and ATP5MG and ATP5MGL and DMAC2L and NSF and ATP5F1A and ATP5F1B and ATP5F1C and ATP5F1D and ATP5F1E and ATP5PB and ATP5MC1 and ATP5ME and ATP5PF and ATP5PO and ATP5MF) or (ATP5PD and ATP5MG and ATP5MGL and DMAC2L and NSF and ATP5F1A and ATP5F1B and ATP5F1C and ATP5F1D and ATP5F1E and ATP5PB and ATP5MC1 and ATP5ME and ATP5PF and ATP5PO and ATP5MF) or (ATP5PD and ATP5MG and ATP5MGL and DMAC2L and NSF and ATP5F1A and ATP5F1B and ATP5F1C and ATP5F1D and ATP5F1E and ATP5PB and ATP5MC1 and ATP5ME and ATP5PF and ATP5PO and ATP5MF) or (ATP5PD and ATP5MG and ATP5MGL and DMAC2L and NSF and ATP5F1A and ATP5F1B and ATP5F1C and ATP5F1D and ATP5F1E and ATP5PB and ATP5MC1 and ATP5ME and ATP5PF and ATP5PO and ATP5MF) or (ATP5PD and ATP5MG and ATP5MGL and DMAC2L and NSF and ATP5F1A and ATP5F1B and ATP5F1C and ATP5F1D and ATP5F1E and ATP5PB and ATP5MC1 and ATP5ME and ATP5PF and ATP5PO and ATP5MF) or (ATP5PD and ATP5MG and ATP5MGL and DMAC2L and NSF and ATP5F1A and ATP5F1B and ATP5F1C and ATP5F1D and ATP5F1E and ATP5PB and ATP5MC1 and ATP5ME and ATP5PF and ATP5PO and ATP5MF) or (ATP5PD and ATP5MG and ATP5MGL and DMAC2L and NSF and ATP5F1A and ATP5F1B and ATP5F1C and ATP5F1D and ATP5F1E and ATP5PB and ATP5MC1 and ATP5ME and ATP5PF and ATP5PO and ATP5MF) or (ATP5PD and ATP5MG and ATP5MGL and DMAC2L and NSF and ATP5F1A and ATP5F1B and ATP5F1C and ATP5F1D and ATP5F1E and ATP5PB and ATP5MC2 and ATP5ME and ATP5PF and ATP5PO and ATP5MF) or (ATP5PD and ATP5MG and ATP5MGL and DMAC2L and NSF and ATP5F1A and ATP5F1B and ATP5F1C and ATP5F1D and ATP5F1E and ATP5PB and ATP5MC2 and ATP5ME and ATP5PF and ATP5PO and ATP5MF) or (ATP5PD and ATP5MG and ATP5MGL and DMAC2L and NSF and ATP5F1A and ATP5F1B and ATP5F1C and ATP5F1D and ATP5F1E and ATP5PB and ATP5MC2 and ATP5ME and ATP5PF and ATP5PO and ATP5MF) or (ATP5PD and ATP5MG and ATP5MGL and DMAC2L and NSF and ATP5F1A and ATP5F1B and ATP5F1C and ATP5F1D and ATP5F1E and ATP5PB and ATP5MC2 and ATP5ME and ATP5PF and ATP5PO and ATP5MF) or (ATP5PD and ATP5MG and ATP5MGL and DMAC2L and NSF and ATP5F1A and ATP5F1B and ATP5F1C and ATP5F1D and ATP5F1E and ATP5PB and ATP5MC2 and ATP5ME and ATP5PF and ATP5PO and ATP5MF) or (ATP5PD and ATP5MG and ATP5MGL and DMAC2L and NSF and ATP5F1A and ATP5F1B and ATP5F1C and ATP5F1D and ATP5F1E and ATP5PB and ATP5MC2 and ATP5ME and ATP5PF and ATP5PO and ATP5MF) or (ATP5PD and ATP5MG and ATP5MGL and DMAC2L and NSF and ATP5F1A and ATP5F1B and ATP5F1C and ATP5F1D and ATP5F1E and ATP5PB and ATP5MC2 and ATP5ME and ATP5PF and ATP5PO and ATP5MF) or (ATP5PD and ATP5MG and ATP5MGL and DMAC2L and NSF and ATP5F1A and ATP5F1B and ATP5F1C and ATP5F1D and ATP5F1E and ATP5PB and ATP5MC2 and ATP5ME and ATP5PF and ATP5PO and ATP5MF) or (ATP5PD and ATP5MG and ATP5MGL and DMAC2L and NSF and ATP5F1A and ATP5F1B and ATP5F1C and ATP5F1D and ATP5F1E and ATP5PB and ATP5MC2 and ATP5ME and ATP5PF and ATP5PO and ATP5MF) or (ATP5PD and ATP5MG and ATP5MGL and DMAC2L and NSF and ATP5F1A and ATP5F1B and ATP5F1C and ATP5F1D and ATP5F1E and ATP5PB and ATP5MC2 and ATP5ME and ATP5PF and ATP5PO and ATP5MF) or (ATP5PD and ATP5MG and ATP5MGL and DMAC2L and NSF and ATP5F1A and ATP5F1B and ATP5F1C and ATP5F1D and ATP5F1E and ATP5PB and ATP5MC2 and ATP5ME and ATP5PF and ATP5PO and ATP5MF) or (ATP5PD and ATP5MG and ATP5MGL and DMAC2L and NSF and ATP5F1A and ATP5F1B and ATP5F1C and ATP5F1D and ATP5F1E and ATP5PB and ATP5MC2 and ATP5ME and ATP5PF and ATP5PO and ATP5MF) or (ATP5PD and ATP5MG and ATP5MGL and DMAC2L and NSF and ATP5F1A and ATP5F1B and ATP5F1C and ATP5F1D and ATP5F1E and ATP5PB and ATP5MC2 and ATP5ME and ATP5PF and ATP5PO and ATP5MF) or (ATP5PD and ATP5MG and ATP5MGL and DMAC2L and NSF and ATP5F1A and ATP5F1B and ATP5F1C and ATP5F1D and ATP5F1E and ATP5PB and ATP5MC2 and ATP5ME and ATP5PF and ATP5PO and ATP5MF) or (ATP5PD and ATP5MG and ATP5MGL and DMAC2L and NSF and ATP5F1A and ATP5F1B and ATP5F1C and ATP5F1D and ATP5F1E and ATP5PB and ATP5MC2 and ATP5ME and ATP5PF and ATP5PO and ATP5MF) or (ATP5PD and ATP5MG and ATP5MGL and DMAC2L and NSF and ATP5F1A and ATP5F1B and ATP5F1C and ATP5F1D and ATP5F1E and ATP5PB and ATP5MC2 and ATP5ME and ATP5PF and ATP5PO and ATP5MF) or (ATP5PD and ATP5MG and ATP5MGL and DMAC2L and NSF and ATP5F1A and ATP5F1B and ATP5F1C and ATP5F1D and ATP5F1E and ATP5PB and ATP5MC2 and ATP5ME and ATP5PF and ATP5PO and ATP5MF) or (ATP5PD and ATP5MG and ATP5MGL and DMAC2L and NSF and ATP5F1A and ATP5F1B and ATP5F1C and ATP5F1D and ATP5F1E and ATP5PB and ATP5MC2 and ATP5ME and ATP5PF and ATP5PO and ATP5MF) or (ATP5PD and ATP5MG and ATP5MGL and DMAC2L and NSF and ATP5F1A and ATP5F1B and ATP5F1C and ATP5F1D and ATP5F1E and ATP5PB and ATP5MC2 and ATP5ME and ATP5PF and ATP5PO and ATP5MF) or (ATP5PD and ATP5MG and ATP5MGL and DMAC2L and NSF and ATP5F1A and ATP5F1B and ATP5F1C and ATP5F1D and ATP5F1E and ATP5PB and ATP5MC2 and ATP5ME and ATP5PF and ATP5PO and ATP5MF) or (ATP5PD and ATP5MG and ATP5MGL and DMAC2L and NSF and ATP5F1A and ATP5F1B and ATP5F1C and ATP5F1D and ATP5F1E and ATP5PB and ATP5MC2 and ATP5ME and ATP5PF and ATP5PO and ATP5MF) or (ATP5PD and ATP5MG and ATP5MGL and DMAC2L and NSF and ATP5F1A and ATP5F1B and ATP5F1C and ATP5F1D and ATP5F1E and ATP5PB and ATP5MC2 and ATP5ME and ATP5PF and ATP5PO and ATP5MF) or (ATP5PD and ATP5MG and ATP5MGL and DMAC2L and NSF and ATP5F1A and ATP5F1B and ATP5F1C and ATP5F1D and ATP5F1E and ATP5PB and ATP5MC2 and ATP5ME and ATP5PF and ATP5PO and ATP5MF) or (ATP5PD and ATP5MG and ATP5MGL and DMAC2L and NSF and ATP5F1A and ATP5F1B and ATP5F1C and ATP5F1D and ATP5F1E and ATP5PB and ATP5MC2 and ATP5ME and ATP5PF and ATP5PO and ATP5MF) or (ATP5PD and ATP5MG and ATP5MGL and DMAC2L and NSF and ATP5F1A and ATP5F1B and ATP5F1C and ATP5F1D and ATP5F1E and ATP5PB and ATP5MC2 and ATP5ME and ATP5PF and ATP5PO and ATP5MF) or (ATP5PD and ATP5MG and ATP5MGL and DMAC2L and NSF and ATP5F1A and ATP5F1B and ATP5F1C and ATP5F1D and ATP5F1E and ATP5PB and ATP5MC2 and ATP5ME and ATP5PF and ATP5PO and ATP5MF) or (ATP5PD and ATP5MG and ATP5MGL and DMAC2L and NSF and ATP5F1A and ATP5F1B and ATP5F1C and ATP5F1D and ATP5F1E and ATP5PB and ATP5MC2 and ATP5ME and ATP5PF and ATP5PO and ATP5MF) or (ATP5PD and ATP5MG and ATP5MGL and DMAC2L and NSF and ATP5F1A and ATP5F1B and ATP5F1C and ATP5F1D and ATP5F1E and ATP5PB and ATP5MC2 and ATP5ME and ATP5PF and ATP5PO and ATP5MF) or (ATP5PD and ATP5MG and ATP5MGL and DMAC2L and NSF and ATP5F1A and ATP5F1B and ATP5F1C and ATP5F1D and ATP5F1E and ATP5PB and ATP5MC2 and ATP5ME and ATP5PF and ATP5PO and ATP5MF) or (ATP5PD and ATP5MG and ATP5MGL and DMAC2L and NSF and ATP5F1A and ATP5F1B and ATP5F1C and ATP5F1D and ATP5F1E and ATP5PB and ATP5MC2 and ATP5ME and ATP5PF and ATP5PO and ATP5MF) or (ATP5PD and ATP5MG and ATP5MGL and DMAC2L and NSF and ATP5F1A and ATP5F1B and ATP5F1C and ATP5F1D and ATP5F1E and ATP5PB and ATP5MC3 and ATP5ME and ATP5PF and ATP5PO and ATP5MF) or (ATP5PD and ATP5MG and ATP5MGL and DMAC2L and NSF and ATP5F1A and ATP5F1B and ATP5F1C and ATP5F1D and ATP5F1E and ATP5PB and ATP5MC3 and ATP5ME and ATP5PF and ATP5PO and ATP5MF) or (ATP5PD and ATP5MG and ATP5MGL and DMAC2L and NSF and ATP5F1A and ATP5F1B and ATP5F1C and ATP5F1D and ATP5F1E and ATP5PB and ATP5MC3 and ATP5ME and ATP5PF and ATP5PO and ATP5MF) or (ATP5PD and ATP5MG and ATP5MGL and DMAC2L and NSF and ATP5F1A and ATP5F1B and ATP5F1C and ATP5F1D and ATP5F1E and ATP5PB and ATP5MC3 and ATP5ME and ATP5PF and ATP5PO and ATP5MF) or (ATP5PD and ATP5MG and ATP5MGL and DMAC2L and NSF and ATP5F1A and ATP5F1B and ATP5F1C and ATP5F1D and ATP5F1E and ATP5PB and ATP5MC3 and ATP5ME and ATP5PF and ATP5PO and ATP5MF) or (ATP5PD and ATP5MG and ATP5MGL and DMAC2L and NSF and ATP5F1A and ATP5F1B and ATP5F1C and ATP5F1D and ATP5F1E and ATP5PB and ATP5MC3 and ATP5ME and ATP5PF and ATP5PO and ATP5MF) or (ATP5PD and ATP5MG and ATP5MGL and DMAC2L and NSF and ATP5F1A and ATP5F1B and ATP5F1C and ATP5F1D and ATP5F1E and ATP5PB and ATP5MC3 and ATP5ME and ATP5PF and ATP5PO and ATP5MF) or (ATP5PD and ATP5MG and ATP5MGL and DMAC2L and NSF and ATP5F1A and ATP5F1B and ATP5F1C and ATP5F1D and ATP5F1E and ATP5PB and ATP5MC3 and ATP5ME and ATP5PF and ATP5PO and ATP5MF) or (ATP5PD and ATP5MG and ATP5MGL and DMAC2L and NSF and ATP5F1A and ATP5F1B and ATP5F1C and ATP5F1D and ATP5F1E and ATP5PB and ATP5MC3 and ATP5ME and ATP5PF and ATP5PO and ATP5MF) or (ATP5PD and ATP5MG and ATP5MGL and DMAC2L and NSF and ATP5F1A and ATP5F1B and ATP5F1C and ATP5F1D and ATP5F1E and ATP5PB and ATP5MC3 and ATP5ME and ATP5PF and ATP5PO and ATP5MF) or (ATP5PD and ATP5MG and ATP5MGL and DMAC2L and NSF and ATP5F1A and ATP5F1B and ATP5F1C and ATP5F1D and ATP5F1E and ATP5PB and ATP5MC3 and ATP5ME and ATP5PF and ATP5PO and ATP5MF) or (ATP5PD and ATP5MG and ATP5MGL and DMAC2L and NSF and ATP5F1A and ATP5F1B and ATP5F1C and ATP5F1D and ATP5F1E and ATP5PB and ATP5MC3 and ATP5ME and ATP5PF and ATP5PO and ATP5MF) or (ATP5PD and ATP5MG and ATP5MGL and DMAC2L and NSF and ATP5F1A and ATP5F1B and ATP5F1C and ATP5F1D and ATP5F1E and ATP5PB and ATP5MC3 and ATP5ME and ATP5PF and ATP5PO and ATP5MF) or (ATP5PD and ATP5MG and ATP5MGL and DMAC2L and NSF and ATP5F1A and ATP5F1B and ATP5F1C and ATP5F1D and ATP5F1E and ATP5PB and ATP5MC3 and ATP5ME and ATP5PF and ATP5PO and ATP5MF) or (ATP5PD and ATP5MG and ATP5MGL and DMAC2L and NSF and ATP5F1A and ATP5F1B and ATP5F1C and ATP5F1D and ATP5F1E and ATP5PB and ATP5MC3 and ATP5ME and ATP5PF and ATP5PO and ATP5MF) or (ATP5PD and ATP5MG and ATP5MGL and DMAC2L and NSF and ATP5F1A and ATP5F1B and ATP5F1C and ATP5F1D and ATP5F1E and ATP5PB and ATP5MC3 and ATP5ME and ATP5PF and ATP5PO and ATP5MF) or (ATP5PD and ATP5MG and ATP5MGL and DMAC2L and NSF and ATP5F1A and ATP5F1B and ATP5F1C and ATP5F1D and ATP5F1E and ATP5PB and ATP5MC3 and ATP5ME and ATP5PF and ATP5PO and ATP5MF) or (ATP5PD and ATP5MG and ATP5MGL and DMAC2L and NSF and ATP5F1A and ATP5F1B and ATP5F1C and ATP5F1D and ATP5F1E and ATP5PB and ATP5MC3 and ATP5ME and ATP5PF and ATP5PO and ATP5MF) or (ATP5PD and ATP5MG and ATP5MGL and DMAC2L and NSF and ATP5F1A and ATP5F1B and ATP5F1C and ATP5F1D and ATP5F1E and ATP5PB and ATP5MC3 and ATP5ME and ATP5PF and ATP5PO and ATP5MF) or (ATP5PD and ATP5MG and ATP5MGL and DMAC2L and NSF and ATP5F1A and ATP5F1B and ATP5F1C and ATP5F1D and ATP5F1E and ATP5PB and ATP5MC3 and ATP5ME and ATP5PF and ATP5PO and ATP5MF) or (ATP5PD and ATP5MG and ATP5MGL and DMAC2L and NSF and ATP5F1A and ATP5F1B and ATP5F1C and ATP5F1D and ATP5F1E and ATP5PB and ATP5MC3 and ATP5ME and ATP5PF and ATP5PO and ATP5MF) or (ATP5PD and ATP5MG and ATP5MGL and DMAC2L and NSF and ATP5F1A and ATP5F1B and ATP5F1C and ATP5F1D and ATP5F1E and ATP5PB and ATP5MC3 and ATP5ME and ATP5PF and ATP5PO and ATP5MF) or (ATP5PD and ATP5MG and ATP5MGL and DMAC2L and NSF and ATP5F1A and ATP5F1B and ATP5F1C and ATP5F1D and ATP5F1E and ATP5PB and ATP5MC3 and ATP5ME and ATP5PF and ATP5PO and ATP5MF) or (ATP5PD and ATP5MG and ATP5MGL and DMAC2L and NSF and ATP5F1A and ATP5F1B and ATP5F1C and ATP5F1D and ATP5F1E and ATP5PB and ATP5MC3 and ATP5ME and ATP5PF and ATP5PO and ATP5MF) or (ATP5PD and ATP5MG and ATP5MGL and DMAC2L and NSF and ATP5F1A and ATP5F1B and ATP5F1C and ATP5F1D and ATP5F1E and ATP5PB and ATP5MC3 and ATP5ME and ATP5PF and ATP5PO and ATP5MF) or (ATP5PD and ATP5MG and ATP5MGL and DMAC2L and NSF and ATP5F1A and ATP5F1B and ATP5F1C and ATP5F1D and ATP5F1E and ATP5PB and ATP5MC3 and ATP5ME and ATP5PF and ATP5PO and ATP5MF) or (ATP5PD and ATP5MG and ATP5MGL and DMAC2L and NSF and ATP5F1A and ATP5F1B and ATP5F1C and ATP5F1D and ATP5F1E and ATP5PB and ATP5MC3 and ATP5ME and ATP5PF and ATP5PO and ATP5MF) or (ATP5PD and ATP5MG and ATP5MGL and DMAC2L and NSF and ATP5F1A and ATP5F1B and ATP5F1C and ATP5F1D and ATP5F1E and ATP5PB and ATP5MC3 and ATP5ME and ATP5PF and ATP5PO and ATP5MF) or (ATP5PD and ATP5MG and ATP5MGL and DMAC2L and NSF and ATP5F1A and ATP5F1B and ATP5F1C and ATP5F1D and ATP5F1E and ATP5PB and ATP5MC3 and ATP5ME and ATP5PF and ATP5PO and ATP5MF) or (ATP5PD and ATP5MG and ATP5MGL and DMAC2L and NSF and ATP5F1A and ATP5F1B and ATP5F1C and ATP5F1D and ATP5F1E and ATP5PB and ATP5MC3 and ATP5ME and ATP5PF and ATP5PO and ATP5MF) or (ATP5PD and ATP5MG and ATP5MGL and DMAC2L and NSF and ATP5F1A and ATP5F1B and ATP5F1C and ATP5F1D and ATP5F1E and ATP5PB and ATP5MC3 and ATP5ME and ATP5PF and ATP5PO and ATP5MF) or (ATP5PD and ATP5MG and ATP5MGL and DMAC2L and NSF and ATP5F1A and ATP5F1B and ATP5F1C and ATP5F1D and ATP5F1E and ATP5PB and ATP5MC3 and ATP5ME and ATP5PF and ATP5PO and ATP5MF) or (ATP5PD and ATP5MG and ATP5MGL and DMAC2L and NSF and ATP5F1A and ATP5F1B and ATP5F1C and ATP5F1D and ATP5F1E and ATP5PB and ATP5MC3 and ATP5ME and ATP5PF and ATP5PO and ATP5MF) or (ATP5PD and ATP5MG and ATP5MGL and DMAC2L and NSF and ATP5F1A and ATP5F1B and ATP5F1C and ATP5F1D and ATP5F1E and ATP5PB and ATP5MC3 and ATP5ME and ATP5PF and ATP5PO and ATP5MF) or (ATP5PD and ATP5MG and ATP5MGL and DMAC2L and NSF and ATP5F1A and ATP5F1B and ATP5F1C and ATP5F1D and ATP5F1E and ATP5PB and ATP5MC3 and ATP5ME and ATP5PF and ATP5PO and ATP5MF) or (ATP5PD and ATP5MG and ATP5MGL and DMAC2L and NSF and ATP5F1A and ATP5F1B and ATP5F1C and ATP5F1D and ATP5F1E and ATP5PB and ATP5MC3 and ATP5ME and ATP5PF and ATP5PO and ATP5MF) or (ATP5PD and ATP5MG and ATP5MGL and DMAC2L and NSF and ATP5F1A and ATP5F1B and ATP5F1C and ATP5F1D and ATP5F1E and ATP5PB and ATP5MC3 and ATP5ME and ATP5PF and ATP5PO and ATP5MF) or (ATP5PD and ATP5MG and ATP5MGL and DMAC2L and NSF and ATP5F1A and ATP5F1B and ATP5F1C and ATP5F1D and ATP5F1E and ATP5PB and ATP5MC3 and ATP5ME and ATP5PF and ATP5PO and ATP5MF) or (ATP5PD and ATP5MG and ATP5MGL and DMAC2L and NSF and ATP5F1A and ATP5F1B and ATP5F1C and ATP5F1D and ATP5F1E and ATP5PB and ATP5MC3 and ATP5ME and ATP5PF and ATP5PO and ATP5MF) or (ATP5PD and ATP5MG and ATP5MGL and DMAC2L and NSF and ATP5F1A and ATP5F1B and ATP5F1C and ATP5F1D and ATP5F1E and ATP5PB and ATP5MC3 and ATP5ME and ATP5PF and ATP5PO and ATP5MF) or (ATP5PD and ATP5MG and ATP5MGL and DMAC2L and NSF and ATP5F1A and ATP5F1B and ATP5F1C and ATP5F1D and ATP5F1E and ATP5PB and ATP5MC3 and ATP5ME and ATP5PF and ATP5PO and ATP5MF) or (ATP5PD and ATP5MG and ATP5MGL and DMAC2L and NSF and ATP5F1A and ATP5F1B and ATP5F1C and ATP5F1D and ATP5F1E and ATP5PB and ATP5MC3 and ATP5ME and ATP5PF and ATP5PO and ATP5MF) or (ATP5PD and ATP5MG and ATP5MGL and DMAC2L and NSF and ATP5F1A and ATP5F1B and ATP5F1C and ATP5F1D and ATP5F1E and ATP5PB and ATP5MC3 and ATP5ME and ATP5PF and ATP5PO and ATP5MF) or (ATP5PD and ATP5MG and ATP5MGL and DMAC2L and NSF and ATP5F1A and ATP5F1B and ATP5F1C and ATP5F1D and ATP5F1E and ATP5PB and ATP5MC3 and ATP5ME and ATP5PF and ATP5PO and ATP5MF) or (ATP5PD and ATP5MG and ATP5MGL and DMAC2L and NSF and ATP5F1A and ATP5F1B and ATP5F1C and ATP5F1D and ATP5F1E and ATP5PB and ATP5MC3 and ATP5ME and ATP5PF and ATP5PO and ATP5MF) or (ATP5PD and ATP5MG and ATP5MGL and DMAC2L and NSF and ATP5F1A and ATP5F1B and ATP5F1C and ATP5F1D and ATP5F1E and ATP5PB and ATP5MC1 and ATP5ME and ATP5PF and ATP5PO and ATP5MF) or (ATP5PD and ATP5MG and ATP5MGL and DMAC2L and NSF and ATP5F1A and ATP5F1B and ATP5F1C and ATP5F1D and ATP5F1E and ATP5PB and ATP5MC1 and ATP5ME and ATP5PF and ATP5PO and ATP5MF) or (ATP5PD and ATP5MG and ATP5MGL and DMAC2L and NSF and ATP5F1A and ATP5F1B and ATP5F1C and ATP5F1D and ATP5F1E and ATP5PB and ATP5MC1 and ATP5ME and ATP5PF and ATP5PO and ATP5MF) or (ATP5PD and ATP5MG and ATP5MGL and DMAC2L and NSF and ATP5F1A and ATP5F1B and ATP5F1C and ATP5F1D and ATP5F1E and ATP5PB and ATP5MC1 and ATP5ME and ATP5PF and ATP5PO and ATP5MF) or (ATP5PD and ATP5MG and ATP5MGL and DMAC2L and NSF and ATP5F1A and ATP5F1B and ATP5F1C and ATP5F1D and ATP5F1E and ATP5PB and ATP5MC1 and ATP5ME and ATP5PF and ATP5PO and ATP5MF) or (ATP5PD and ATP5MG and ATP5MGL and DMAC2L and NSF and ATP5F1A and ATP5F1B and ATP5F1C and ATP5F1D and ATP5F1E and ATP5PB and ATP5MC1 and ATP5ME and ATP5PF and ATP5PO and ATP5MF) or (ATP5PD and ATP5MG and ATP5MGL and DMAC2L and NSF and ATP5F1A and ATP5F1B and ATP5F1C and ATP5F1D and ATP5F1E and ATP5PB and ATP5MC1 and ATP5ME and ATP5PF and ATP5PO and ATP5MF) or (ATP5PD and ATP5MG and ATP5MGL and DMAC2L and NSF and ATP5F1A and ATP5F1B and ATP5F1C and ATP5F1D and ATP5F1E and ATP5PB and ATP5MC1 and ATP5ME and ATP5PF and ATP5PO and ATP5MF) or (ATP5PD and ATP5MG and ATP5MGL and DMAC2L and NSF and ATP5F1A and ATP5F1B and ATP5F1C and ATP5F1D and ATP5F1E and ATP5PB and ATP5MC1 and ATP5ME and ATP5PF and ATP5PO and ATP5MF) or (ATP5PD and ATP5MG and ATP5MGL and DMAC2L and NSF and ATP5F1A and ATP5F1B and ATP5F1C and ATP5F1D and ATP5F1E and ATP5PB and ATP5MC1 and ATP5ME and ATP5PF and ATP5PO and ATP5MF) or (ATP5PD and ATP5MG and ATP5MGL and DMAC2L and NSF and ATP5F1A and ATP5F1B and ATP5F1C and ATP5F1D and ATP5F1E and ATP5PB and ATP5MC1 and ATP5ME and ATP5PF and ATP5PO and ATP5MF) or (ATP5PD and ATP5MG and ATP5MGL and DMAC2L and NSF and ATP5F1A and ATP5F1B and ATP5F1C and ATP5F1D and ATP5F1E and ATP5PB and ATP5MC1 and ATP5ME and ATP5PF and ATP5PO and ATP5MF) or (ATP5PD and ATP5MG and ATP5MGL and DMAC2L and NSF and ATP5F1A and ATP5F1B and ATP5F1C and ATP5F1D and ATP5F1E and ATP5PB and ATP5MC1 and ATP5ME and ATP5PF and ATP5PO and ATP5MF) or (ATP5PD and ATP5MG and ATP5MGL and DMAC2L and NSF and ATP5F1A and ATP5F1B and ATP5F1C and ATP5F1D and ATP5F1E and ATP5PB and ATP5MC1 and ATP5ME and ATP5PF and ATP5PO and ATP5MF) or (ATP5PD and ATP5MG and ATP5MGL and DMAC2L and NSF and ATP5F1A and ATP5F1B and ATP5F1C and ATP5F1D and ATP5F1E and ATP5PB and ATP5MC1 and ATP5ME and ATP5PF and ATP5PO and ATP5MF) or (ATP5PD and ATP5MG and ATP5MGL and DMAC2L and NSF and ATP5F1A and ATP5F1B and ATP5F1C and ATP5F1D and ATP5F1E and ATP5PB and ATP5MC1 and ATP5ME and ATP5PF and ATP5PO and ATP5MF) or (ATP5PD and ATP5MG and ATP5MGL and DMAC2L and NSF and ATP5F1A and ATP5F1B and ATP5F1C and ATP5F1D and ATP5F1E and ATP5PB and ATP5MC1 and ATP5ME and ATP5PF and ATP5PO and ATP5MF) or (ATP5PD and ATP5MG and ATP5MGL and DMAC2L and NSF and ATP5F1A and ATP5F1B and ATP5F1C and ATP5F1D and ATP5F1E and ATP5PB and ATP5MC1 and ATP5ME and ATP5PF and ATP5PO and ATP5MF) or (ATP5PD and ATP5MG and ATP5MGL and DMAC2L and NSF and ATP5F1A and ATP5F1B and ATP5F1C and ATP5F1D and ATP5F1E and ATP5PB and ATP5MC1 and ATP5ME and ATP5PF and ATP5PO and ATP5MF) or (ATP5PD and ATP5MG and ATP5MGL and DMAC2L and NSF and ATP5F1A and ATP5F1B and ATP5F1C and ATP5F1D and ATP5F1E and ATP5PB and ATP5MC1 and ATP5ME and ATP5PF and ATP5PO and ATP5MF) or (ATP5PD and ATP5MG and ATP5MGL and DMAC2L and NSF and ATP5F1A and ATP5F1B and ATP5F1C and ATP5F1D and ATP5F1E and ATP5PB and ATP5MC1 and ATP5ME and ATP5PF and ATP5PO and ATP5MF) or (ATP5PD and ATP5MG and ATP5MGL and DMAC2L and NSF and ATP5F1A and ATP5F1B and ATP5F1C and ATP5F1D and ATP5F1E and ATP5PB and ATP5MC1 and ATP5ME and ATP5PF and ATP5PO and ATP5MF) or (ATP5PD and ATP5MG and ATP5MGL and DMAC2L and NSF and ATP5F1A and ATP5F1B and ATP5F1C and ATP5F1D and ATP5F1E and ATP5PB and ATP5MC1 and ATP5ME and ATP5PF and ATP5PO and ATP5MF) or (ATP5PD and ATP5MG and ATP5MGL and DMAC2L and NSF and ATP5F1A and ATP5F1B and ATP5F1C and ATP5F1D and ATP5F1E and ATP5PB and ATP5MC1 and ATP5ME and ATP5PF and ATP5PO and ATP5MF) or (ATP5PD and ATP5MG and ATP5MGL and DMAC2L and NSF and ATP5F1A and ATP5F1B and ATP5F1C and ATP5F1D and ATP5F1E and ATP5PB and ATP5MC1 and ATP5ME and ATP5PF and ATP5PO and ATP5MF) or (ATP5PD and ATP5MG and ATP5MGL and DMAC2L and NSF and ATP5F1A and ATP5F1B and ATP5F1C and ATP5F1D and ATP5F1E and ATP5PB and ATP5MC1 and ATP5ME and ATP5PF and ATP5PO and ATP5MF) or (ATP5PD and ATP5MG and ATP5MGL and DMAC2L and NSF and ATP5F1A and ATP5F1B and ATP5F1C and ATP5F1D and ATP5F1E and ATP5PB and ATP5MC1 and ATP5ME and ATP5PF and ATP5PO and ATP5MF) or (ATP5PD and ATP5MG and ATP5MGL and DMAC2L and NSF and ATP5F1A and ATP5F1B and ATP5F1C and ATP5F1D and ATP5F1E and ATP5PB and ATP5MC1 and ATP5ME and ATP5PF and ATP5PO and ATP5MF) or (ATP5PD and ATP5MG and ATP5MGL and DMAC2L and NSF and ATP5F1A and ATP5F1B and ATP5F1C and ATP5F1D and ATP5F1E and ATP5PB and ATP5MC1 and ATP5ME and ATP5PF and ATP5PO and ATP5MF) or (ATP5PD and ATP5MG and ATP5MGL

Subsystem: Oxidative Phosphorylation